AGORA2 Klebsiella pneumoniae UHKPC01: Fluorobenzoate degradation
Organism: Klebsiella pneumoniae UHKPC01
10 reactions and 4 genes.
Reactions are grouped by the subsystem they have in other AGORA2 strains.

- 2-Fluorobenzoate + proton + Nicotinamide adenine dinucleotide - reduced + O2 -> 2-Fluorocyclohexadiene-cis,cis-1,2-diol-1-carboxylate + Nicotinamide adenine dinucleotide in the cytoplasm. 2-fluorobenzoate,NADH:oxygen oxidoreductase (1,2-hydroxylating), encoded by WP_004151769.1.
- 2-Fluorobenzoate + proton + Nicotinamide adenine dinucleotide - reduced + O2 -> 6-Fluorocyclohexadiene-cis,cis-1,2-diol-1-carboxylate + Nicotinamide adenine dinucleotide in the cytoplasm. 2-fluorobenzoate,NADH:oxygen oxidoreductase (1,2-hydroxylating), encoded by WP_004151769.1.
- 3-Fluorobenzoate + proton + Nicotinamide adenine dinucleotide - reduced + O2 -> 3-Fluorocyclohexadiene-cis,cis-1,2-diol-1-carboxylate + Nicotinamide adenine dinucleotide in the cytoplasm. 3-fluorobenzoate,NADH:oxygen oxidoreductase (1,2-hydroxylating), encoded by WP_004151769.1.
- 3-Fluorocyclohexadiene-cis,cis-1,2-diol-1-carboxylate + Nicotinamide adenine dinucleotide -> 3-Fluorocatechol + Carbon dioxide + Nicotinamide adenine dinucleotide - reduced in the cytoplasm. 3-fluorocyclohexadiene-cis,cis-1,2-diol-1-carboxylate:NAD+oxidoreductase (decarboxylating), encoded by WP_002893888.1.
- 3-Fluorocatechol + O2 <-> 2-Fluoro-cis,cis-muconate + 2 proton in the cytoplasm. 3-fluorocatechol:oxygen 1,2-oxidoreductase, encoded by HK56_RS05290 or WP_002906469.1.
- 3-Fluorobenzoate + proton + Nicotinamide adenine dinucleotide - reduced + O2 -> 5-Fluorocyclohexadiene-cis,cis-1,2-diol-1-carboxylate + Nicotinamide adenine dinucleotide in the cytoplasm. 3-fluorobenzoate,NADH:oxygen oxidoreductase (1,2-hydroxylating), encoded by WP_004151769.1.
- 5-Fluorocyclohexadiene-cis,cis-1,2-diol-1-carboxylate + Nicotinamide adenine dinucleotide <-> 4-Fluorocatechol + Carbon dioxide + Nicotinamide adenine dinucleotide - reduced in the cytoplasm. 5-Fluorocyclohexadiene-cis,cis-1,2-diol-1-carboxylate:NAD+oxidoreductase (decarboxylating), encoded by WP_002893888.1.
- 4-Fluorocyclohexadiene-cis,cis-1,2-diol-1-carboxylate + Nicotinamide adenine dinucleotide <-> 4-Fluorocatechol + Carbon dioxide + Nicotinamide adenine dinucleotide - reduced in the cytoplasm. 4-fluorocyclohexadiene-cis,cis-1,2-diol-1-carboxylate:NAD+oxidoreductase (decarboxylating), encoded by WP_002893888.1.
- 4-Fluorocatechol + O2 <-> 3-Fluoro-cis,cis-muconate + 2 proton in the cytoplasm. 4-fluorocatechol:oxygen 1,2-oxidoreductase, encoded by WP_002906469.1 or HK56_RS05290.
- 4-Fluorobenzoate + proton + Nicotinamide adenine dinucleotide - reduced + O2 -> 4-Fluorocyclohexadiene-cis,cis-1,2-diol-1-carboxylate + Nicotinamide adenine dinucleotide in the cytoplasm. 4-fluorobenzoate,NADH:oxygen oxidoreductase (1,2-hydroxylating), encoded by WP_004151769.1.

Genes: WP_004151769.1, WP_002893888.1, HK56_RS05290, WP_002906469.1